Drug metabolism in Homo sapiens (part 4 of 4)
Subsystem of Generic genome-scale metabolic model of Homo sapiens (QuantitativeBiology/ai-hackathon-humangem), a genome-scale metabolic model of Homo sapiens. It holds 572 reactions and 54 genes.

- 4-beta-OH-gliclazide [cytosol] ⇌ 4-beta-OH-gliclazide [extracellular]. excretion of 4-beta-OH-gliclazide into hepatic vein, no gene assigned. PMID 8825191.
- H+ + NADPH + O2 + Gliclazide → H2O + NADP+ + 4-beta-OH-gliclazide in the endoplasmic reticulum. oxidation of gliclazide to 4-beta-OH-gliclazide in hepatocytes, no gene assigned. PMID 18204476, 1794262, 17517049, 8825191, 3984386.
- 4-beta-OH-gliclazide [endoplasmic reticulum] ⇌ 4-beta-OH-gliclazide [cytosol]. 4BHGLZitr, no gene assigned.
- 4-OH-midazolam-glucuronide [cytosol] ⇌ 4-OH-midazolam-glucuronide [extracellular]. efflux of 4-OH-midazolam-glucuronide into hepatic vein, no gene assigned. PMID 18256203, 7199324.
- UDP-glucuronate + 4-OH-midazolam → H+ + UDP + 4-OH-midazolam-glucuronide in the endoplasmic reticulum. glucuronidation of 4-OH-midazolam in enterocytes (EC 2.4.1.17), encoded by UGT2B4 or UGT2B7 or UGT1A4. PMID 8689807, 3196361, 8185679, 18256203, 17998299.
- 4-OH-midazolam-glucuronide [endoplasmic reticulum] ⇌ 4-OH-midazolam-glucuronide [cytosol]. 4HMDGLUCitr, no gene assigned.
- H+ + NADPH + O2 + Midazolam → H2O + NADP+ + 4-OH-midazolam in the endoplasmic reticulum. oxidation of midazolam to 4-OH-midazolam in hepatocytes (EC 1.14.13.-, 1.14.14.1), encoded by CYP3A5 or CYP3A4. PMID 8689807, 3196361, 8185679, 18256203, 17635335.
- 4-OH-midazolam [endoplasmic reticulum] ⇌ 4-OH-midazolam [cytosol]. 4OHMDZitr, no gene assigned.
- 4-OH-midazolam [cytosol] ⇌ 4-OH-midazolam [extracellular]. efflux of 4-OH-midazolam into hepatic vein, no gene assigned. PMID 18256203, 7199324.
- ATP [cytosol] + H2O [cytosol] + 6-alpha-OH-gliclazide [cytosol] → ADP [cytosol] + H+ [cytosol] + Pi [cytosol] + 6-alpha-OH-gliclazide [extracellular]. excretion of 6-alpha-OH-gliclazide into bile, no gene assigned. PMID 1794262.
- 6-alpha-OH-gliclazide [cytosol] ⇌ 6-alpha-OH-gliclazide [extracellular]. excretion of 6-alpha-OH-gliclazide into hepatic vein, no gene assigned. PMID 8825191.
- H+ + NADPH + O2 + Gliclazide → H2O + NADP+ + 6-alpha-OH-gliclazide in the endoplasmic reticulum. oxidation of gliclazide to 6-alpha-OH-gliclazide in hepatocytes, no gene assigned. PMID 18204476, 1794262, 17517049, 8825191, 3984386.
- 6-alpha-OH-gliclazide [endoplasmic reticulum] ⇌ 6-alpha-OH-gliclazide [cytosol]. 6AHGLZitr, no gene assigned.
- ATP [cytosol] + H2O [cytosol] + 6-beta-OH-gliclazide [cytosol] → ADP [cytosol] + H+ [cytosol] + Pi [cytosol] + 6-beta-OH-gliclazide [extracellular]. excretion of 6-beta-OH-gliclazide into bile, no gene assigned. PMID 1794262.
- 6-beta-OH-gliclazide [cytosol] ⇌ 6-beta-OH-gliclazide [extracellular]. excretion of 6-beta-OH-gliclazide into hepatic vein, no gene assigned. PMID 8825191.
- ATP [cytosol] + H2O [cytosol] + 6-beta-OH-gliclazide-glucuronide [cytosol] → ADP [cytosol] + H+ [cytosol] + Pi [cytosol] + 6-beta-OH-gliclazide-glucuronide [extracellular]. excretion of 6-beta-OH-gliclazide-glucuronide into bile, no gene assigned. PMID 1794262.
- 6-beta-OH-gliclazide-glucuronide [cytosol] ⇌ 6-beta-OH-gliclazide-glucuronide [extracellular]. excretion of 6-beta-OH-gliclazide-glucuronide into hepatic vein, no gene assigned. PMID 8825191.
- UDP-glucuronate + 6-beta-OH-gliclazide → H+ + UDP + 6-beta-OH-gliclazide-glucuronide in the endoplasmic reticulum. glucuronidation of 6-beta-OH-gliclazide-glucuronide in hepatocytes, no gene assigned. PMID 3984386.
- 6-beta-OH-gliclazide-glucuronide [endoplasmic reticulum] ⇌ 6-beta-OH-gliclazide-glucuronide [cytosol]. 6BHGLZGLCitr, no gene assigned.
- H+ + NADPH + O2 + Gliclazide → H2O + NADP+ + 6-beta-OH-gliclazide in the endoplasmic reticulum. oxidation of gliclazide to 6-beta-OH-gliclazide in hepatocytes (EC 1.14.13.-, 1.14.14.1), encoded by CYP2D6 or CYP2C9 or CYP2C8 or CYP2C19. PMID 18204476, 1794262, 17517049, 8825191, 3984386.
- 6-beta-OH-gliclazide [endoplasmic reticulum] ⇌ 6-beta-OH-gliclazide [cytosol]. 6BHGLZitr, no gene assigned.
- ATP [cytosol] + H2O [cytosol] + 7-alpha-OH-gliclazide [cytosol] → ADP [cytosol] + H+ [cytosol] + Pi [cytosol] + 7-alpha-OH-gliclazide [extracellular]. excretion of 7-alpha-OH-gliclazide into bile, no gene assigned. PMID 1794262.
- 7-alpha-OH-gliclazide [cytosol] ⇌ 7-alpha-OH-gliclazide [extracellular]. excretion of 7-alpha-OH-gliclazide into hepatic vein, no gene assigned. PMID 8825191.
- H+ + NADPH + O2 + Gliclazide → H2O + NADP+ + 7-alpha-OH-gliclazide in the endoplasmic reticulum. oxidation of gliclazide to 7-alpha-OH-gliclazide in hepatocytes, no gene assigned. PMID 18204476, 1794262, 17517049, 8825191, 3984386.
- 7-alpha-OH-gliclazide [endoplasmic reticulum] ⇌ 7-alpha-OH-gliclazide [cytosol]. 7AHGLZitr, no gene assigned.
- ATP [cytosol] + H2O [cytosol] + 7-beta-OH-gliclazide [cytosol] → ADP [cytosol] + H+ [cytosol] + Pi [cytosol] + 7-beta-OH-gliclazide [extracellular]. excretion of 7-beta-OH-gliclazide into bile, no gene assigned. PMID 1794262.
- 7-beta-OH-gliclazide [cytosol] ⇌ 7-beta-OH-gliclazide [extracellular]. excretion of 7-beta-OH-gliclazide into hepatic vein, no gene assigned. PMID 8825191.
- ATP [cytosol] + H2O [cytosol] + 7-beta-OH-gliclazide-glucuronide [cytosol] → ADP [cytosol] + H+ [cytosol] + Pi [cytosol] + 7-beta-OH-gliclazide-glucuronide [extracellular]. excretion of 7-beta-OH-gliclazide-glucuronide into bile, no gene assigned. PMID 1794262.
- 7-beta-OH-gliclazide-glucuronide [cytosol] ⇌ 7-beta-OH-gliclazide-glucuronide [extracellular]. excretion of 7-beta-OH-gliclazide-glucuronide into hepatic vein, no gene assigned. PMID 8825191.
- UDP-glucuronate + 7-beta-OH-gliclazide → H+ + UDP + 7-beta-OH-gliclazide-glucuronide in the endoplasmic reticulum. glucuronidation of 7-beta-OH-gliclazide-glucuronide in hepatocytes, no gene assigned. PMID 3984386.
- 7-beta-OH-gliclazide-glucuronide [endoplasmic reticulum] ⇌ 7-beta-OH-gliclazide-glucuronide [cytosol]. 7BHGLZGLCitr, no gene assigned.
- H+ + NADPH + O2 + Gliclazide → H2O + NADP+ + 7-beta-OH-gliclazide in the endoplasmic reticulum. oxidation of gliclazide to 7-beta-OH-gliclazide in hepatocytes (EC 1.14.13.-, 1.14.14.1), encoded by CYP2C9 or CYP2C8 or CYP2C19. PMID 18204476, 1794262, 17517049, 8825191, 3984386.
- 7-beta-OH-gliclazide [endoplasmic reticulum] ⇌ 7-beta-OH-gliclazide [cytosol]. 7BHGLZitr, no gene assigned.
- ATP [cytosol] + H2O [cytosol] + acetaminophen/paracetamol [cytosol] → ADP [cytosol] + H+ [cytosol] + Pi [cytosol] + acetaminophen/paracetamol [extracellular]. efflux of acetaminophen by P-gp from the enterocytes into lumen (EC 7.6.2.2), encoded by ABCB1. PMID 16930294, 20955690. MetaNetX MNXR154226.
- acetaminophen/paracetamol [extracellular] ⇌ acetaminophen/paracetamol [cytosol]. uptake of acetaminophen by enterocytes, no gene assigned. PMID 8165189, 34689. MetaNetX MNXR154225.
- acetaminophen/paracetamol [cytosol] ⇌ acetaminophen/paracetamol [endoplasmic reticulum]. ACMPitr, no gene assigned. MetaNetX MNXR154225.
- UDP-glucuronate + acetaminophen/paracetamol → H+ + UDP + Acetaminophen glucuronide in the endoplasmic reticulum. glucuronidation of acetaminophen in hepatocytes (EC 2.4.1.17), encoded by UGT1A6 or UGT1A9 or UGT1A1. PMID 11714888, 11215692. MetaNetX MNXR154216.
- Acetaminophen glucuronide [endoplasmic reticulum] ⇌ Acetaminophen glucuronide [cytosol]. ACMPGLUitr, no gene assigned. MetaNetX MNXR154221.
- ATP [cytosol] + H2O [cytosol] + Acetaminophen glucuronide [cytosol] → ADP [cytosol] + H+ [cytosol] + Pi [cytosol] + Acetaminophen glucuronide [extracellular]. efflux of acetaminophen-glucuronide-conjugate from enterocytes into portal blood, encoded by ABCC3. MetaNetX MNXR154222. https://link.springer.com/chapter/10.1007/978-1-4419-0840-7_2
- ATP [cytosol] + H2O [cytosol] + Acetaminophen glucuronide [extracellular] → ADP [cytosol] + H+ [cytosol] + Pi [cytosol] + Acetaminophen glucuronide [cytosol]. uptake of acetaminophen-glucuronide-conjugate by the hepatocytes, encoded by ABCC3. MetaNetX MNXR154222. https://link.springer.com/chapter/10.1007/978-1-4419-0840-7_2
- H+ + NADPH + O2 + acetaminophen/paracetamol → 2 H2O + NADP+ + NAPQI in the endoplasmic reticulum. NAPQIhr, no gene assigned.
- 5 H+ + 6 NADPH + O2 + PAPS + SAM + NAPQI → 5 H2O + 6 NADP+ + PAP + SAH + thiomethyl-conjugate-acetaminophen in the endoplasmic reticulum. TMACMPhr, no gene assigned.
- UDP-glucuronate + thiomethyl-conjugate-acetaminophen → H+ + UDP + glucuronide-thiomethyl-acetaminophen conjugate in the endoplasmic reticulum. glucuronidation of thiomethyl-acetaminophen conjugate in hepatocytes, no gene assigned. PMID 1026559.
- H+ + NADPH + O2 + thiomethyl-conjugate-acetaminophen → H2O + NADP+ + thiomethyl-sulphoxide-conjugate-acetaminophen in the endoplasmic reticulum. formation of thiomethyl-sulphoxide-conjugate of acetaminophen in hepatocytes, no gene assigned. PMID 11215692.
- UDP-glucuronate + thiomethyl-sulphoxide-conjugate-acetaminophen → H+ + UDP + thiomethyl-sulphoxide-acetaminophen-glucuronide in the endoplasmic reticulum. glucuronidation of thiomethyl-sulphoxide-conjugate of acetaminophen in hepatocytes, no gene assigned. PMID 1026559.
- thiomethyl-sulphoxide-conjugate-acetaminophen [endoplasmic reticulum] ⇌ thiomethyl-sulphoxide-conjugate-acetaminophen [cytosol]. THSACMPitr, no gene assigned.
- thiomethyl-conjugate-acetaminophen [endoplasmic reticulum] ⇌ thiomethyl-conjugate-acetaminophen [cytosol]. TMACMPitr, no gene assigned.
- ATP [cytosol] + H2O [cytosol] + acetaminophen/paracetamol [extracellular] → ADP [cytosol] + H+ [cytosol] + Pi [cytosol] + acetaminophen/paracetamol [cytosol]. uptake of acetaminophen by the hepatocytes, encoded by ABCC3. MetaNetX MNXR154226. https://link.springer.com/chapter/10.1007/978-1-4419-0840-7_2
- acetaminophen-glutathione-conjugate [extracellular] ⇌ acetaminophen-glutathione-conjugate [cytosol]. uptake of acetaminophen-glutathione-conjugate into the enterocytes, no gene assigned. PMID 533560. MetaNetX MNXR154218.
- ATP [cytosol] + H2O [cytosol] + acetaminophen-glutathione-conjugate [cytosol] → ADP [cytosol] + H+ [cytosol] + Pi [cytosol] + acetaminophen-glutathione-conjugate [extracellular]. efflux of acetaminophen-glutathione-conjugate from enterocytes into portal blood, encoded by ABCC3. MetaNetX MNXR154219. https://link.springer.com/chapter/10.1007/978-1-4419-0840-7_2
- ATP [cytosol] + H2O [cytosol] + acetaminophen-glutathione-conjugate [extracellular] → ADP [cytosol] + H+ [cytosol] + Pi [cytosol] + acetaminophen-glutathione-conjugate [cytosol]. uptake of acetaminophen-glutathione-conjugate by the hepatocytes, encoded by ABCC3. MetaNetX MNXR154219. https://link.springer.com/chapter/10.1007/978-1-4419-0840-7_2
- acetaminophen-glutathione-conjugate [cytosol] ⇌ acetaminophen-glutathione-conjugate [endoplasmic reticulum]. ACMPGLUTitr, no gene assigned. MetaNetX MNXR154218.
- 2 H2O + acetaminophen-glutathione-conjugate → glutamate + glycine + cysteine-conjugate-acetaminophen in the endoplasmic reticulum. ACMPGLUTTRsc, no gene assigned.
- glycine [endoplasmic reticulum] ⇌ glycine [cytosol]. GLYitr, no gene assigned. Rhea 70715; MetaNetX MNXR100371.
- cysteine-conjugate-acetaminophen [endoplasmic reticulum] ⇌ cysteine-conjugate-acetaminophen [cytosol]. CYSACMPitr, no gene assigned.
- acetyl-CoA + cysteine-conjugate-acetaminophen → CoA + H+ + acetaminophen-mercapturate-conjugate/N-acetyl-cysteine-acetaminophen in the cytosol. acetylation of cysteine-conjugate-acetaminophen in hepatocytes, no gene assigned. PMID 11215692.
- ATP [cytosol] + H2O [cytosol] + acetaminophen-mercapturate-conjugate/N-acetyl-cysteine-acetaminophen [cytosol] → ADP [cytosol] + H+ [cytosol] + Pi [cytosol] + acetaminophen-mercapturate-conjugate/N-acetyl-cysteine-acetaminophen [extracellular]. ATP binding cassette subfamily C, encoded by ABCC3. https://link.springer.com/chapter/10.1007/978-1-4419-0840-7_2
- ATP [cytosol] + H2O [cytosol] + acetaminophen-mercapturate-conjugate/N-acetyl-cysteine-acetaminophen [extracellular] → ADP [cytosol] + H+ [cytosol] + Pi [cytosol] + acetaminophen-mercapturate-conjugate/N-acetyl-cysteine-acetaminophen [cytosol]. uptake of acetaminophen-mercapturate-conjugate by the hepatocytes, encoded by ABCC3. https://link.springer.com/chapter/10.1007/978-1-4419-0840-7_2
- ATP [cytosol] + H2O [cytosol] + cysteine-conjugate-acetaminophen [cytosol] → ADP [cytosol] + H+ [cytosol] + Pi [cytosol] + cysteine-conjugate-acetaminophen [extracellular]. efflux of cysteine-conjugate-acetaminophen into hepatic vein, no gene assigned. PMID 1026559, 11215692.
- H+ + NADPH + O2 + AM1 (cyclosporine) → H2O + NADP+ + AM19 (cyclosporine) in the endoplasmic reticulum. alternative pathway for formation of AM19 from AM1 in hepatocytes (EC 1.14.13.-, 1.14.14.1), encoded by CYP3A5 or CYP3A4. PMID 8595701.
- AM19 (cyclosporine) [endoplasmic reticulum] ⇌ AM19 (cyclosporine) [cytosol]. AM19CSitr, no gene assigned.
- ATP [cytosol] + H2O [cytosol] + AM19 (cyclosporine) [cytosol] → ADP [cytosol] + H+ [cytosol] + Pi [cytosol] + AM19 (cyclosporine) [extracellular]. efflux of AM19-cyclosporine into bile, no gene assigned. PMID 8361996, 8595701, 3276417, 1788988. https://link.springer.com/chapter/10.1007/978-1-4419-0840-7_2
- AM19 (cyclosporine) [cytosol] ⇌ AM19 (cyclosporine) [extracellular]. efflux of AM19-cyclosporine into hepatic vein, no gene assigned. PMID 8361996, 8595701, 3276417, 1788988. https://link.springer.com/chapter/10.1007/978-1-4419-0840-7_2
- H+ + NADPH + O2 + AM9 (cyclosporine) → H2O + NADP+ + AM19 (cyclosporine) in the endoplasmic reticulum. oxidation of AM9 to AM19 (cyclosporine) in hepatocytes, no gene assigned. PMID 8361996, 2568911, 10503812.
- H+ + SAH + AM1A (cyclosporine) → SAM + AM1A4N (cyclosporine) in the cytosol. demethylation of AM1A to AM1A4N in hepatocytes, no gene assigned. PMID 8361996, 2568911, 10503812.
- ATP [cytosol] + H2O [cytosol] + AM1A4N (cyclosporine) [cytosol] → ADP [cytosol] + H+ [cytosol] + Pi [cytosol] + AM1A4N (cyclosporine) [extracellular]. efflux of AM1A4N-cyclosporine into bile, no gene assigned. PMID 1788988, 8361996, 8595701, 3276417. https://link.springer.com/chapter/10.1007/978-1-4419-0840-7_2
- O2 + AM1c (cyclosporine) → H+ + H2O + AM1Ac (cyclosporine) in the endoplasmic reticulum. oxidation of AM1c to AM1Ac in hepatocytes (alternative mechanism), no gene assigned. PMID 8595701, 8361996.
- NADPH + O2 + AM1AL (cyclosporine) → H2O + NADP+ + AM1A (cyclosporine) in the endoplasmic reticulum. formation of AM1A-cyclosporine in hepatocytes, no gene assigned. PMID 8361996, 2568911, 10503812.
- AM1A (cyclosporine) [endoplasmic reticulum] ⇌ AM1A (cyclosporine) [cytosol]. AM1ACSitr, no gene assigned.
- ATP [cytosol] + H2O [cytosol] + AM1A (cyclosporine) [cytosol] → ADP [cytosol] + H+ [cytosol] + Pi [cytosol] + AM1A (cyclosporine) [extracellular]. efflux of AM1A-cyclosporine into bile, no gene assigned. PMID 8361996, 8595701, 3276417, 1788988. https://link.springer.com/chapter/10.1007/978-1-4419-0840-7_2
- AM1A (cyclosporine) [cytosol] ⇌ AM1A (cyclosporine) [extracellular]. efflux of AM1A (cyclosporine) into portal blood, no gene assigned. PMID 8849485, 1389941, 8361996, 8595701.
- NADP+ + AM1 (cyclosporine) → H+ + NADPH + AM1AL (cyclosporine) in the cytosol. formation of AM1AL-cyclosporine in hepatocytes, no gene assigned. PMID 8361996, 2568911, 10503812.
- ATP [cytosol] + H2O [cytosol] + AM1AL (cyclosporine) [cytosol] → ADP [cytosol] + H+ [cytosol] + Pi [cytosol] + AM1AL (cyclosporine) [extracellular]. efflux of AM1AL-cyclosporine into bile, no gene assigned. PMID 1788988, 8361996, 8595701, 3276417. https://link.springer.com/chapter/10.1007/978-1-4419-0840-7_2
- AM1AL (cyclosporine) [cytosol] ⇌ AM1AL (cyclosporine) [extracellular]. efflux of AM1AL (cyclosporine) into portal blood, no gene assigned. PMID 8849485, 1389941, 8361996, 8595701.
- AM1AL (cyclosporine) [cytosol] ⇌ AM1AL (cyclosporine) [endoplasmic reticulum]. AM1ALCSitr, no gene assigned.
- H+ + SAH + AM1c9 (cyclosporine) → SAM + AM1c4N9 (cyclosporine) in the cytosol. demethylation of AM1c9 to AM1c4N9 in hepatocytes (alternative mechanism), no gene assigned. PMID 8595701, 8361996.
- ATP [cytosol] + H2O [cytosol] + AM1c4N9 (cyclosporine) [cytosol] → ADP [cytosol] + H+ [cytosol] + Pi [cytosol] + AM1c4N9 (cyclosporine) [extracellular]. efflux of AM1c4N9-cyclosporine into bile, no gene assigned. PMID 1788988, 8361996, 8595701, 3276417. https://link.springer.com/chapter/10.1007/978-1-4419-0840-7_2
- H+ + NADPH + O2 + AM1c (cyclosporine) → H2O + NADP+ + AM1c9 (cyclosporine) in the endoplasmic reticulum. oxidation of AM1c to AM1c9 in hepatocytes (alternative mechanism), no gene assigned. PMID 8595701, 8361996.
- AM1c9 (cyclosporine) [endoplasmic reticulum] ⇌ AM1c9 (cyclosporine) [cytosol]. AM1C9CSitr, no gene assigned.
- ATP [cytosol] + H2O [cytosol] + AM1c9 (cyclosporine) [cytosol] → ADP [cytosol] + H+ [cytosol] + Pi [cytosol] + AM1c9 (cyclosporine) [extracellular]. efflux of AM1c9-cyclosporine into bile, no gene assigned. PMID 8361996, 8595701, 3276417, 1788988. https://link.springer.com/chapter/10.1007/978-1-4419-0840-7_2
- AM1c9 (cyclosporine) [cytosol] ⇌ AM1c9 (cyclosporine) [extracellular]. efflux of AM1c9-cyclosporine into hepatic vein, no gene assigned. PMID 8361996, 8595701, 3276417, 1788988. https://link.springer.com/chapter/10.1007/978-1-4419-0840-7_2
- H+ + NADPH + O2 + cyclosporine → H2O + NADP+ + AM1c (cyclosporine) in the endoplasmic reticulum. oxidation of cyclosporine to AM1c in hepatocytes, no gene assigned. PMID 8361996, 2568911, 10503812.
- UDP-glucuronate + AM1c (cyclosporine) → H+ + UDP + AM1c-glucuronide (cyclosporine) in the endoplasmic reticulum. glucuronidation of AM1c in hepatocytes, no gene assigned. PMID 8361996.
- AM1c (cyclosporine) [endoplasmic reticulum] ⇌ AM1c (cyclosporine) [cytosol]. AM1CCSitr, no gene assigned.
- ATP [cytosol] + H2O [cytosol] + AM1c (cyclosporine) [cytosol] → ADP [cytosol] + H+ [cytosol] + Pi [cytosol] + AM1c (cyclosporine) [extracellular]. efflux of AM1c-cyclosporine into bile, no gene assigned. PMID 8361996, 8595701, 3276417, 1788988. https://link.springer.com/chapter/10.1007/978-1-4419-0840-7_2
- AM1c (cyclosporine) [cytosol] ⇌ AM1c (cyclosporine) [extracellular]. efflux of AM1c-cyclosporine into hepatic vein, no gene assigned. PMID 8361996, 8595701, 3276417, 1788988. https://link.springer.com/chapter/10.1007/978-1-4419-0840-7_2
- H+ + NADPH + O2 + cyclosporine → H2O + NADP+ + AM1 (cyclosporine) in the endoplasmic reticulum. oxidation of cyclosporine to AM1 in hepatocytes (EC 1.14.13.-, 1.14.14.1), encoded by CYP3A5 or CYP3A4. PMID 8361996, 2568911, 10503812.
- AM1 (cyclosporine) [endoplasmic reticulum] ⇌ AM1 (cyclosporine) [cytosol]. AM1CSAitr, no gene assigned.
- AM1 (cyclosporine) [cytosol] ⇌ AM1 (cyclosporine) [extracellular]. efflux of AM1 (cyclosporine) into portal blood, no gene assigned. PMID 8849485, 1389941, 8361996, 8595701.
- ATP [cytosol] + H2O [cytosol] + AM1 (cyclosporine) [cytosol] → ADP [cytosol] + H+ [cytosol] + Pi [cytosol] + AM1 (cyclosporine) [extracellular]. efflux of AM1-cyclosporine into bile, no gene assigned. PMID 8361996, 8595701, 3276417, 1788988. https://link.springer.com/chapter/10.1007/978-1-4419-0840-7_2
- H+ + SAH + AM9 (cyclosporine) → SAM + AM4N9 (cyclosporine) in the cytosol. demethylation of AM9 to AM4N9 in hepatocytes, no gene assigned. PMID 8361996, 2568911, 10503812.
- AM4N9 (cyclosporine) [cytosol] ⇌ AM4N9 (cyclosporine) [extracellular]. efflux of AM4N9-cyclosporine into hepatic vein, no gene assigned. PMID 8361996, 8595701, 3276417, 1788988. https://link.springer.com/chapter/10.1007/978-1-4419-0840-7_2
- ATP [cytosol] + H2O [cytosol] + AM4N9 (cyclosporine) [cytosol] → ADP [cytosol] + H+ [cytosol] + Pi [cytosol] + AM4N9 (cyclosporine) [extracellular]. efflux of AM4N9-cyclosporine into bile, no gene assigned. PMID 8361996, 8595701, 3276417, 1788988. https://link.springer.com/chapter/10.1007/978-1-4419-0840-7_2
- AM4N9 (cyclosporine) [endoplasmic reticulum] ⇌ AM4N9 (cyclosporine) [cytosol]. AM4N9CSitr, no gene assigned.
- H+ + NADPH + O2 + AM4N (cyclosporine) → H2O + NADP+ + AM4N9 (cyclosporine) in the endoplasmic reticulum. oxidation of AM4N to AM4N9 in hepatocytes, no gene assigned. PMID 8361996, 2568911, 10503812.
- H+ + SAH + cyclosporine → SAM + AM4N (cyclosporine) in the cytosol. demethylation of cyclosporine to AM4N in hepatocytes, no gene assigned. PMID 8361996, 2568911, 10503812.
- ATP [cytosol] + H2O [cytosol] + AM4N (cyclosporine) [cytosol] → ADP [cytosol] + H+ [cytosol] + Pi [cytosol] + AM4N (cyclosporine) [extracellular]. efflux of AM4N-cyclosporine into bile, no gene assigned. PMID 8361996, 8595701, 3276417, 1788988. https://link.springer.com/chapter/10.1007/978-1-4419-0840-7_2
- AM4N (cyclosporine) [cytosol] ⇌ AM4N (cyclosporine) [extracellular]. efflux of AM4N (cyclosporine) into portal blood, no gene assigned. PMID 8849485, 1389941, 8361996, 8595701.
- AM4N (cyclosporine) [cytosol] ⇌ AM4N (cyclosporine) [endoplasmic reticulum]. AM4NCSitr, no gene assigned.
- H+ + NADPH + O2 + cyclosporine → H2O + NADP+ + AM9 (cyclosporine) in the endoplasmic reticulum. oxidation of cyclosporine to AM9 in hepatocytes (EC 1.14.13.-, 1.14.14.1), encoded by CYP3A5 or CYP3A4. PMID 8361996, 2568911, 10503812.
- AM9 (cyclosporine) [endoplasmic reticulum] ⇌ AM9 (cyclosporine) [cytosol]. AM9CSAitr, no gene assigned.
- ATP [cytosol] + H2O [cytosol] + AM9 (cyclosporine) [cytosol] → ADP [cytosol] + H+ [cytosol] + Pi [cytosol] + AM9 (cyclosporine) [extracellular]. efflux of AM9-cyclosporine into bile, no gene assigned. PMID 8361996, 8595701, 3276417, 1788988. https://link.springer.com/chapter/10.1007/978-1-4419-0840-7_2
- AM9 (cyclosporine) [cytosol] ⇌ AM9 (cyclosporine) [extracellular]. efflux of AM9 (cyclosporine) into portal blood, no gene assigned. PMID 8849485, 1389941, 8361996, 8595701.
- ATP [cytosol] + H2O [cytosol] + carboxy-gliclazide [cytosol] → ADP [cytosol] + H+ [cytosol] + Pi [cytosol] + carboxy-gliclazide [extracellular]. excretion of carboxy-gliclazide into bile, no gene assigned. PMID 1794262.
- carboxy-gliclazide [cytosol] ⇌ carboxy-gliclazide [extracellular]. excretion of carboxy-gliclazide into hepatic vein, no gene assigned. PMID 8825191.
- O2 + Methyl-hydroxy-gliclazide → H+ + H2O + carboxy-gliclazide in the endoplasmic reticulum. oxidation of methyl-hydroxy-gliclazide to carboxy-gliclazide in hepatocytes, no gene assigned. PMID 18204476, 1794262, 17517049, 8825191, 3984386.
- carboxy-gliclazide [endoplasmic reticulum] ⇌ carboxy-gliclazide [cytosol]. CRGLZitr, no gene assigned.
- cyclosporine [extracellular] ⇌ cyclosporine [cytosol]. uptake of cyclosporine by the enterocytes, no gene assigned. PMID 1540489.
- ATP [cytosol] + H2O [cytosol] + cyclosporine [cytosol] → ADP [cytosol] + H+ [cytosol] + Pi [cytosol] + cyclosporine [extracellular]. efflux of cyclosporine by P-gp from the enterocytes into lumen (EC 7.6.2.2), encoded by ABCB1. PMID 20103563.
- cyclosporine [cytosol] ⇌ cyclosporine [endoplasmic reticulum]. CSAitr, no gene assigned.
- ATP [cytosol] + H2O [cytosol] + dehydro-gliclazide [cytosol] → ADP [cytosol] + H+ [cytosol] + Pi [cytosol] + dehydro-gliclazide [extracellular]. excretion of dehydro-gliclazide into bile, no gene assigned. PMID 1794262.
- dehydro-gliclazide [cytosol] ⇌ dehydro-gliclazide [extracellular]. excretion of dehydro-gliclazide into hepatic vein, no gene assigned. PMID 8825191.
- NADP+ + Gliclazide → H+ + NADPH + dehydro-gliclazide in the cytosol. dehydrogenation of gliclazide to dehydro-gliclazide in hepatocytes, no gene assigned. PMID 8825191.
- 3 H+ + O2 + 3 SAH + Tacrolimus → 3 SAM + 31-O-Desmethyl,19-Hydroxy,37, 39-Epoxy-tacrolimus in the endoplasmic reticulum. formation of epoxy derivative of tacrolimus in hepatocytes, no gene assigned. PMID 12190331, 7536652, 17965516, 16501005.
- ATP [cytosol] + H2O [cytosol] + Gliclazide [cytosol] → ADP [cytosol] + H+ [cytosol] + Pi [cytosol] + Gliclazide [extracellular]. excretion of gliclazide into bile, no gene assigned. PMID 1794262.
- Gliclazide [extracellular] ⇌ Gliclazide [cytosol]. uptake of gliclazide into enterocytes, no gene assigned. PMID 18844675, 1794262.
- Gliclazide [cytosol] ⇌ Gliclazide [endoplasmic reticulum]. GLZitr, no gene assigned.
- H+ + NADPH + O2 + Gliclazide → H2O + NADP+ + Methyl-hydroxy-gliclazide in the endoplasmic reticulum. oxidation of gliclazide to methyl-hydroxy-gliclazide in hepatocytes (EC 1.14.13.-, 1.14.14.1), encoded by CYP2C18 or CYP2C9 or CYP2C19. PMID 18204476, 1794262, 17517049, 8825191, 3984386.
- Methyl-hydroxy-gliclazide [endoplasmic reticulum] ⇌ Methyl-hydroxy-gliclazide [cytosol]. MHGLZitr, no gene assigned.
- ATP [cytosol] + H2O [cytosol] + Methyl-hydroxy-gliclazide [cytosol] → ADP [cytosol] + H+ [cytosol] + Pi [cytosol] + Methyl-hydroxy-gliclazide [extracellular]. excretion of Methyl-hydroxy-gliclazide into bile, no gene assigned. PMID 1794262.
- Methyl-hydroxy-gliclazide [cytosol] ⇌ Methyl-hydroxy-gliclazide [extracellular]. excretion of Methyl-hydroxy-gliclazide into hepatic vein, no gene assigned. PMID 8825191.
- ATP + lovastatin-hydroxyacid form → AMP + PPi + lovastatin lactone form in the cytosol. reconversion of open acid form to lactone form of lovastatin, no gene assigned. PMID 11560866, 7905377, 11950779.
- H2O + lovastatin lactone form → H+ + lovastatin-hydroxyacid form in the cytosol. conversion of pro-durg lovastatin to active hydroxyacid form in hepatocytes (EC 3.1.1.2), encoded by PON3. PMID 9929499, 15772423, 1929403.
- ATP [cytosol] + H2O [cytosol] + lovastatin-hydroxyacid form [cytosol] → ADP [cytosol] + H+ [cytosol] + Pi [cytosol] + lovastatin-hydroxyacid form [extracellular]. efflux of lovastatin acid by P-gp from the enterocytes into lumen (EC 7.6.2.2), encoded by ABCB1. PMID 20103563.
- lovastatin-hydroxyacid form [cytosol] ⇌ lovastatin-hydroxyacid form [endoplasmic reticulum]. LVSTACIDitr, no gene assigned.
- H+ + NADPH + O2 + lovastatin-hydroxyacid form → H2O + NADP+ + 6'-beta-hydroxy-lovastatin-acid form in the endoplasmic reticulum. cytochrome P450 (EC 1.14.13.-, 1.14.14.1), encoded by CYP3A5 or CYP2C8 or CYP3A4. PMID 15998357.
- H+ + NADPH + O2 + lovastatin-hydroxyacid form → 2 H2O + NADP+ + 6'-exomethylene-lovastatin-acid form in the endoplasmic reticulum. cytochrome P450 (EC 1.14.13.-, 1.14.14.1), encoded by CYP3A5 or CYP2C8 or CYP3A4. PMID 15998357.
- ATP [cytosol] + H2O [cytosol] + lovastatin lactone form [cytosol] → ADP [cytosol] + H+ [cytosol] + Pi [cytosol] + lovastatin lactone form [extracellular]. efflux of lovastatin lactone by P-gp from the enterocytes into lumen (EC 7.6.2.2), encoded by ABCB1. PMID 20103563.
- lovastatin lactone form [extracellular] ⇌ lovastatin lactone form [cytosol]. uptake of lovastatin by enterocytes, no gene assigned. PMID 16714062.
- lovastatin lactone form [cytosol] ⇌ lovastatin lactone form [endoplasmic reticulum]. LVSTitr, no gene assigned.
- H+ + NADPH + O2 + lovastatin lactone form → H2O + NADP+ + 3''-hydroxy-lovastatin lactone form in the endoplasmic reticulum. oxidation of lovastatin to 3-hydroxy-lovastatin in hepatocytes (EC 1.14.13.-, 1.14.14.1), encoded by CYP3A5 or CYP2C8 or CYP3A4. PMID 1929403, 15998357, 11029845.
- 3''-hydroxy-lovastatin lactone form [endoplasmic reticulum] ⇌ 3''-hydroxy-lovastatin lactone form [cytosol]. 3HLVSTitr, no gene assigned.
- H+ + NADPH + O2 + lovastatin lactone form → H2O + NADP+ + 6'-beta-hydroxy-lovastatin lactone form in the endoplasmic reticulum. oxidation of lovastatin to 6-beta-hydroxy-lovastatin in hepatocytes (EC 1.14.13.-, 1.14.14.1), encoded by CYP3A5 or CYP2C8 or CYP3A4. PMID 1929403, 15998357, 11029845.
- H+ + NADPH + O2 + lovastatin lactone form → 2 H2O + NADP+ + 6'-exomethylene-lovastatin lactone form in the endoplasmic reticulum. oxidation of lovastatin to 6-exomethylene-lovastatin in hepatocytes (EC 1.14.13.-, 1.14.14.1), encoded by CYP3A5 or CYP2C8 or CYP3A4. PMID 1929403, 15998357, 11029845.
- Midazolam-glucuronide [cytosol] ⇌ Midazolam-glucuronide [extracellular]. efflux of midazolam-glucuronide into hepatic vein, no gene assigned. PMID 18256203, 7199324.
- Midazolam [extracellular] ⇌ Midazolam [cytosol]. uptake of midazolam by enterocytes, no gene assigned. PMID 17498391.
- ATP [cytosol] + H2O [cytosol] + Midazolam [cytosol] → ADP [cytosol] + H+ [cytosol] + Pi [cytosol] + Midazolam [extracellular]. efflux of midazolam by P-gp from the enterocytes into lumen (EC 7.6.2.2), encoded by ABCB1. PMID 12751631.
- Midazolam [cytosol] ⇌ Midazolam [endoplasmic reticulum]. MDZitr, no gene assigned.
- UDP-glucuronate + Midazolam → UDP + Midazolam-glucuronide in the endoplasmic reticulum. MDZGLChr, no gene assigned.
- Midazolam-glucuronide [endoplasmic reticulum] ⇌ Midazolam-glucuronide [cytosol]. MDZGLCitr, no gene assigned.
- Tacrolimus [extracellular] ⇌ Tacrolimus [cytosol]. uptake of tacrolimus by enterocytes, no gene assigned. PMID 12676880.
- ATP [cytosol] + H2O [cytosol] + Tacrolimus [cytosol] → ADP [cytosol] + H+ [cytosol] + Pi [cytosol] + Tacrolimus [extracellular]. efflux of tacrolimus into intestinal lumen by P-gp, encoded by ABCB1. https://link.springer.com/chapter/10.1007/978-1-4419-0840-7_2
- Tacrolimus [cytosol] ⇌ Tacrolimus [endoplasmic reticulum]. TACRitr, no gene assigned.